Lipids in an organism or community that the file does not name
Subsystem of SRR9206203.asm1 (Gibbons-Lab/2021_microbiome_course_data), a genome-scale metabolic model of an organism or community that the file does not name. It holds 4 reactions and 6 genes.
The model file names no subsystems; reactions are grouped by the subsystem or pathway that their identifiers have in BiGG, VMH, KEGG or MetaCyc, so a group may be only a fragment of its pathway.

1. Acetyl CoA C acyltransferase  decanoyl CoA, EC 2.3.1.16
   Acetyl-CoA + Decanoyl CoA ⇌ 3-Oxododecanoyl-CoA + Coenzyme A  (cytosol)
   Rhea 31183, 31184; KEGG R04742; MetaNetX MNXR95200

2. Acyl CoA dehydrogenase  decanoyl CoA, EC 1.3.99.3
   Decanoyl CoA + Nicotinamide adenine dinucleotide ⇌ Trans-Dec-2-enoyl-CoA + H+ + Nicotinamide adenine dinucleotide - reduced  (cytosol)
   Genes: k141_151_56
   MetaNetX MNXR95312

3. Acyl-CoA dehydrogenase (hexadecanoyl-CoA)
   Nicotinamide adenine dinucleotide + Palmitoyl-CoA (n-C16:0CoA) ⇌ H+ + Trans-Hexadec-2-enoyl-CoA + Nicotinamide adenine dinucleotide - reduced  (cytosol)
   Genes: k141_151_56
   Rhea 46072, 46073; MetaNetX MNXR95316

4. B-ketoacyl synthetase (n-C14:0), EC 2.3.1.41
   Acetyl-CoA + 17 H+ + 6 Malonyl CoA + 12 Nicotinamide adenine dinucleotide phosphate - reduced → 6 CO2 + 7 Coenzyme A + 5 H2O + 12 Nicotinamide adenine dinucleotide phosphate + Tetradecanoate (n-C14:0)  (cytosol)
   Genes: (k141_157_441 and k141_248_3 and k141_26_113 and k141_502_61) or (k141_157_441 and k141_248_3 and k141_26_113 and k141_502_61 and k141_576_133)
   MetaNetX MNXR100917